A KEGG organism pathway
Organism: Enterobacteriaceae bacterium FGI 57 (Prokaryotes > Bacteria > Enterobacteria > unclassified Enterobacteriaceae)
The steps and any description are KEGG's general ones. This genome's genes are matched to them by orthology.

[Genes]
  D782_1796: DNA polymerase III, theta subunit [K02345; EC 2.7.7.7]
  D782_3654: DNA polymerase III, epsilon subunit [K02342; EC 2.7.7.7]
  D782_3687: DNA-directed DNA polymerase III PolC [K02337; EC 2.7.7.7]
  D782_3353: DNA polymerase III, subunit gamma/tau [K02343; EC 2.7.7.7]
  D782_2645: DNA polymerase III, delta' subunit [K02341; EC 2.7.7.7]
  D782_3200: DNA polymerase III, delta subunit [K02340; EC 2.7.7.7]
  D782_3894: DNA polymerase III, psi subunit [K02344; EC 2.7.7.7]
  D782_3973: DNA polymerase III, chi subunit [K02339; EC 2.7.7.7]
  D782_0002: DNA polymerase III, beta subunit [K02338; EC 2.7.7.7]
  D782_4213: primary replicative DNA helicase [K02314; EC 5.6.2.3]
  D782_0627: DNA primase, catalytic core [K02316; EC 2.7.7.101]
  D782_4207: single stranded DNA-binding protein [K03111]
  D782_3655: ribonuclease HI [K03469; EC 3.1.26.4]
  D782_3688: ribonuclease HII [K03470; EC 3.1.26.4]
  D782_4492: DNA polymerase I family protein with 3'-5'-exonuclease and polymerase domains [K02335; EC 2.7.7.7]
  D782_0078: NAD-dependent DNA ligase [K01972; EC 6.5.1.2]
  D782_1240: DNA ligase, NAD-dependent [K01972; EC 6.5.1.2]

Name of this pathway: DNA replication - Enterobacteriaceae bacterium FGI 57
KEGG pathway ebf03030
Class: Genetic Information Processing > Replication and repair
